Phenylalanine metabolism in Saccharomyces cerevisiae S288C
Subsystem of The Consensus Genome-Scale Metabolic Model of Yeast (hongzhonglu/digital_cell_course), a genome-scale metabolic model of Saccharomyces cerevisiae S288C. It holds 4 reactions and 7 genes.

reaction | equation | compartment | EC | gene rule | PMID
r_0169: aldehyde dehydrogenase (2-phenylethanol, NAD) | H+ + NADH + phenylacetaldehyde => 2-phenylethanol + NAD | cytoplasm | 1.1.1.-, 1.1.1.1, 1.1.1.284 | ADH5 or SFA1 or ADH1 | 12702265
r_0170: aldehyde dehydrogenase (2-phenylethanol, NAD) | H+ + NADH + phenylacetaldehyde => 2-phenylethanol + NAD | mitochondrion | 1.1.1.1 | ADH4 or ADH3 | 12499363
r_0171: aldehyde dehydrogenase (2-phenylethanol, NADP) | H+ + NADPH + phenylacetaldehyde => 2-phenylethanol + NADP(+) | cytoplasm | 1.1.1.2 | ADH7 or ADH6 | 11742541, 12423374
r_4568: R06790 | H+ + phenylacetic acid => 4-hydroxyphenyl acetate | cytoplasm | - | - | -

Genes: ADH5, SFA1, ADH1, ADH4, ADH3, ADH7, ADH6